One subsystem of Lactobacillus parabuchneri strain FAM23280 (Tjmoutinho/Lactobacillus), a genome-scale metabolic model of Lentilactobacillus parabuchneri: 5 reactions and 8 genes.
The model file names no subsystems; reactions are grouped by the subsystem or pathway that their identifiers have in BiGG, VMH, KEGG or MetaCyc, so a group may be only a fragment of its pathway.

1. L-cysteinylglycine dipeptidase, EC 3.4.11.1, 3.4.11.2, 3.4.11.23
   H2O + Cys-Gly ⇌ Glycine + L-Cysteine  (cytosol)
   Genes: 152331__SBML_DOT SBML_DOT__peg_._1317

2. gamma-L-Glutamyl-L-cysteine:glycine ligase (ADP-forming), EC 6.3.2.3
   ATP + Glycine + gamma-Glutamylcysteine → ADP + Phosphate + GSH + H+  (cytosol)
   Genes: 152331__SBML_DOT SBML_DOT__peg_._2360

3. Glutathione:hydrogen-peroxide oxidoreductase, EC 1.11.1.9
   H2O2 + 2 GSH → 2 H2O + Oxidized glutathione  (cytosol)
   Genes: 152331__SBML_DOT SBML_DOT__peg_._643 or 152331__SBML_DOT SBML_DOT__peg_._643

4. Thiosulfate:thiol sulfurtransferase, EC 2.8.1.3
   2 GSH + H2S2O3 ⇌ H+ + Sulfite + Oxidized glutathione + H2S  (cytosol)
   Genes: 152331__SBML_DOT SBML_DOT__peg_._227

5. L-Glutamate:L-cysteine gamma-ligase (ADP-forming), EC 6.3.2.2
   ATP + L-Glutamate + L-Cysteine → ADP + Phosphate + H+ + gamma-Glutamylcysteine  (cytosol)
   Genes: (152331__SBML_DOT SBML_DOT__peg_._259 or 152331__SBML_DOT SBML_DOT__peg_._724 or 152331__SBML_DOT SBML_DOT__peg_._728) or 152331__SBML_DOT SBML_DOT__peg_._2360

Subsystem: Glutathione metabolism